1316412.3 (emmamglass/PATHGENN), a genome-scale metabolic model of Streptococcus sp. HSISS3: subsystems with one or two reactions
The model file names no subsystems; reactions are grouped by the subsystem or pathway that their identifiers have in BiGG, VMH, KEGG or MetaCyc, so a group may be only a fragment of its pathway.
The model names genes by KEGG entries, such as strs:SSAL8618_04825. These are probably homologs, not this organism's own genes.

- BIOT + ATP => Biotinyl-5-AMP + PPi in the cytosol. Biotin:CoA ligase (AMP-forming) (EC 6.2.1.11, 6.3.4.10, 6.3.4.11), encoded by strs:SSAL8618_04825 or stc:str1173 or wci:WS105_0555.
- Apo-[carboxylase] + Biotinyl-5-AMP <=> Holo-[carboxylase] + AMP + 2 H+ in the cytosol. Biotinyl-5'-AMP:apo-[carboxylase] ligase (AMP-forming) (EC 6.3.4.10, 6.3.4.11, 6.3.4.15), encoded by strs:SSAL8618_04825 or stc:str1173 or wci:WS105_0555.
Subsystem: Biotin metabolism

- UDP-N-acetylglucosamine + Undecaprenylphosphate <=> UMP + Undecaprenyl diphospho N-acetyl-glucosamine in the cytosol. Udp-N-Acetyl-D-Glucosamine:Undecaprenyl-Phosphate N-Acetyl-D-Glucosamine Phosphotransferase (EC 2.7.8.33), encoded by ssah:HSISS4_00129.
Subsystem: enterobacterial common antigen biosynthesis

- GM2 + H2O <=> N-Acetyl-beta-D-galactosamine + GM3 in the cytosol. N-Acetyl-D-galactosaminyl-(N-acetylneuraminyl)-D-galactosyl-D- glucosylceramide N-acetylhexosaminohydrolase (EC 3.2.1.52), encoded by agi:FSB73_02400.
Subsystem: Glycosphingolipid biosynthesis - ganglio series

- 3-Oxostearoyl-CoA + NADPH + H+ <=> 3-Hydroxystearoyl-CoA + NADP in the cytosol. rxn07573 (EC 1.1.1.-), encoded by mro:MROS_1987 or ssr:SALIVB_0390 or dwd:DSCW_59070.
Subsystem: Biosynthesis of unsaturated fatty acids

- Zeaxanthin + 2 UDP-glucose <=> 2 UDP + Zeaxanthin diglucoside in the cytosol. Zeaxanthin Glucosyltransferase (EC 2.4.1.276), encoded by cthe:Chro_1783 or oni:Osc7112_5989.
Subsystem: Carotenoid biosynthesis

- (4S,7R)-4-Isopropenyl-7-methyl-2-oxo-oxepanone + H2O => (3S)-6-Hydroxy-3-isopropenyl-heptanoate + H+ in the cytosol. 4-isopropenyl-7-methyloxepan-2-one lactonohydrolase (EC 3.1.1.83), encoded by lmoi:VV02_08280.
Subsystem: Limonene and pinene degradation

- 2-Oxepanone + H2O => 6-Hydroxyhexanoate + H+ in the cytosol. epsilon-Caprolactone lactonohydrolase (EC 3.1.1.-, 3.1.1.17), encoded by lmoi:VV02_08280.
Subsystem: Caprolactam degradation

- Phosphoenolpyruvate + Glycerone => Glycerone-phosphate + Pyruvate in the cytosol. Phosphoenolpyruvate:glycerone phosphotransferase (EC 2.7.1.121), encoded by ssah:HSISS4_01257 or cai:Caci_1098 or ssg:Selsp_0010 or stj:SALIVA_1418 or ssah:HSISS4_01256.
Subsystem: glycerol degradation V

- Glu-tRNA(Gln) + H2O + ATP + L-Glutamine <=> Gln-tRNA(Gln) + ADP + Phosphate + L-Glutamate + H+ in the cytosol. Glu-Trna(Gln):L-Glutamine Amido-Ligase(Adp-Forming) (EC 6.3.5.7), encoded by stj:SALIVA_1696 or ste:STER_1592 or scf:Spaf_1656.
- Asn-tRNA(Asn) + ADP + Phosphate + L-Glutamate + 2 H+ <=> Asp-tRNA(Asn) + H2O + ATP + L-Glutamine in the cytosol. Asp-tRNA(Asn):L-glutamine amido-ligase (ADP-forming) (EC 6.3.5.6), encoded by stj:SALIVA_1696 or ste:STER_1592 or scf:Spaf_1656.
Subsystem: Aminoacyl-tRNA biosynthesis

- GDP-mannose + Dolichyl phosphate + H+ <=> Dolichyl phosphate D-mannose + GDP in the cytosol. GDPmannose:dolichyl-phosphate O-beta-D-mannosyltransferase (EC 2.4.1.83), encoded by nph:NP_4658A or fnu:FN1094 or mag:amb1082 or pys:Py04_0124.
Subsystem: N-Glycan biosynthesis

- Molybdopterin + ATP <=> 5'-O-{[({[(5aR,8R,9aR)-2-amino-4-oxo-6-sulfanyl-7-sulfido-3,5,5a,8,9a,10-hexahydro-4H-pyrano[3,2-g]pteridin-8-yl]methoxy}phosphinato)oxy]phosphinato}adenosine + PPi in the cytosol. ATP:molybdopterin adenylyltransferase (EC 2.7.7.75), encoded by rpne:NCTC8284_03738.
- Molybdate + H+ + 5'-O-{[({[(5aR,8R,9aR)-2-amino-4-oxo-6-sulfanyl-7-sulfido-3,5,5a,8,9a,10-hexahydro-4H-pyrano[3,2-g]pteridin-8-yl]methoxy}phosphinato)oxy]phosphinato}adenosine <=> Mo-molybdopterin + H2O + AMP in the cytosol. Adenylyl-Molybdopterin:Molybdate Molybdate Transferase (Amp-Forming) (EC 2.10.1.1), encoded by aai:AARI_04680 or iva:Isova_2221 or lxl:KDY119_02433.
Subsystem: molybdenum cofactor biosynthesis

- 3-Hydroxypropanoyl-CoA <=> H2O + Acrylyl-CoA in the cytosol. 3-Hydroxypropionyl-CoA hydro-lyase (EC 4.2.1.116, 4.2.1.17), encoded by dex:HWD60_13890.
- Acrylyl-CoA + FADH2 => Propionyl-CoA + FAD in the cytosol. Propanoyl-Coa:(Acceptor) 2,3-Oxidoreductase (EC 1.3.99.3), encoded by ppj:RK21_01261.
Subsystem: beta-Alanine metabolism

- beta-D-Glucosyl-2-coumarinate + H2O <=> 2-Coumarinate + beta-D-Glucose in the cytosol. Beta-D-Glucosyl-2-Coumarinate Glucohydrolase (EC 3.2.1.21), encoded by now:GBF35_11770.
- 5-Hydroxyferuloyl-CoA + S-Adenosyl-L-methionine <=> Sinapoyl-CoA + S-Adenosyl-homocysteine + H+ in the cytosol. S-Adenosyl-L-Methionine:Caffeoyl-Coa 3-O-Methyltransferase (EC 2.1.1.104), encoded by cbae:COR50_09245.
Subsystem: Phenylpropanoid biosynthesis

- 3-phosphoadenylylsulfate + H2O => APS + Phosphate in the cytosol. 3'-Phospho-5'-Adenylyl Sulfate 3'-Phosphohydrolase (EC 3.1.3.7), encoded by fco:FCOL_01165 or strs:SSAL8618_06225 or lpw:LpgJCM5343_04160.
- AMP + H+ + Sulfite + Oxidized glutathione => 2 GSH + APS in the cytosol. Amp,Sulfite:Glutathione-Disulfide Oxidoreductase (Adenosine-5'-Phosphosulfate-Forming) (EC 1.8.4.9), no gene assigned.
Subsystem: Sulfur metabolism

- NAD + CoA + Pyruvate <=> NADH + CO2 + Acetyl-CoA in the cytosol. Pyruvate Dehydrogenase (EC 1.2.1.-, 1.2.1.M10, 1.2.4.1), encoded by strs:SSAL8618_05325 or seqi:A6J79_08000 or ssah:HSISS4_00913 or ssah:HSISS4_00911.
Subsystem: pyruvate fermentation to acetate and lactate I

- NAD + CoA + 2-Oxoglutarate <=> Succinyl-CoA + NADH + CO2 in the cytosol. 2-Oxoglutarate dehydrogenase complex (EC 1.2.1.M9, 1.2.4.2, 1.8.1.4), encoded by strs:SSAL8618_05325.
Subsystem: superpathway of cytosolic glycolysis (plants), pyruvate dehydrogenase and TCA cycle

- cis-3-Chloro-2-propene-1-ol + NAD <=> cis-3-Chloroallyl aldehyde + NADH + H+ in the cytosol. cis-3-Chloro-2-propene-1-ol:NAD+ oxidoreductase (EC 1.1.1.1), encoded by ssah:HSISS4_01053 or ene:ENT_01630 or ssr:SALIVB_2019 or ste:STER_0949 or seqi:A6J79_02320.
Subsystem: Chloroalkane and chloroalkene degradation

- (2-Naphthyl)methanol + NAD <=> 2-Naphthaldehyde + NADH + H+ in the cytosol. Alcohol:Nad+ Oxidoreductase (EC 1.1.1.1), encoded by ssah:HSISS4_01053 or ene:ENT_01630 or ssr:SALIVB_2019 or ste:STER_0949 or seqi:A6J79_02320.
- 1-Naphthalenemethanol + NAD <=> 1-Naphthaldehyde + NADH + H+ in the cytosol. 1-Hydroxymethylnaphthalene:Nad+ Oxidoreductase (EC 1.1.1.1), encoded by ssah:HSISS4_01053 or ene:ENT_01630 or ssr:SALIVB_2019 or ste:STER_0949 or seqi:A6J79_02320.
Subsystem: Naphthalene degradation

- 3,4-Dihydroxymandelaldehyde + NADH + H+ <=> 3,4-Dihydroxyphenylethyleneglycol + NAD in the cytosol. 3,4-Dihydroxyphenylglycolaldehyde Reductase (EC 1.1.1.1), encoded by ssah:HSISS4_01053 or ene:ENT_01630 or ssr:SALIVB_2019 or ste:STER_0949 or seqi:A6J79_02320.
- H2O + L-Tyrosine => Phenol + NH3 + Pyruvate in the cytosol. L-Tyrosine Phenol-Lyase (Deaminating; Pyruvate-Forming) (EC 4.1.99.2), no gene assigned.
Subsystem: Tyrosine metabolism

- UDP-2,3-bis(3-hydroxytetradecanoyl)glucosamine + Lipid X <=> Lipid A disaccharide + UDP in the cytosol. Udp-2,3-Bis(3-Hydroxytetradecanoyl)Glucosamine:2,3-Bis-(3-Hydroxytetradecanoyl)-Alpha-D-Glucosaminyl-1-Phosphate 2,3-Bis(3-Hydroxytetradecanoyl)-Glucosaminyltransferase (EC 2.4.1.182), encoded by bacc:BRDCF_p905.
Subsystem: Lipopolysaccharide biosynthesis

- H2O + Acetyl-CoA + Acetoacetyl-CoA => CoA + H+ + HMG-CoA in the cytosol. Hydroxymethylglutaryl Coa Synthase, Mitochondrial (EC 2.3.3.10, 4.1.3.5), encoded by stf:Ssal_01584.
Subsystem: Synthesis and degradation of ketone bodies

- 3-Hydroxybutanoyl-CoA <=> H2O + Crotonyl-CoA in the cytosol. Atech2 (EC 4.2.1.119, 4.2.1.17, 4.2.1.55), encoded by dex:HWD60_13890.
Subsystem: unsaturated, even numbered fatty acid beta-oxidation

- N6,N6,O-Trimethylpuromycin-5'-phosphate + Acetyl-CoA => N-Acetyl-N6,N6,O-tridemethylpuromycin-5'-phosphate + CoA + H+ in the cytosol. rxn03942 (EC 2.3.-.-), encoded by ag:AAA64928.
Subsystem: Puromycin biosynthesis

- Aminofructose 6-phosphate + ribose-5-phosphate <=> Iminoerythrose 4-phosphate + Sedoheptulose7-phosphate in the cytosol. 1-deoxy-1-imino-D-erythrose 4-phosphate synthase (EC 2.2.1.1), encoded by ssr:SALIVB_1600.
Subsystem: Biosynthesis of ansamycins

- D-fructose-6-phosphate + Glyceraldehyde3-phosphate <=> D-Xylulose5-phosphate + D-Erythrose4-phosphate in the cytosol. Transketolase, Putative (EC 2.2.1.1), encoded by ssr:SALIVB_1600.
- Glycerone-phosphate + D-Erythrose4-phosphate <=> Sedoheptulose 1,7-bisphosphate in the cytosol. Sedoheptulose 1,7-Bisphosphate D-Glyceraldehyde-3-Phosphate-Lyase (EC 4.1.2.-, 4.1.2.13), encoded by ssr:SALIVB_2030.
Subsystem: Carbon fixation in photosynthetic organisms

- 15(S)-HPETE + 2 GSH => 15(S)-HETE + H2O + Oxidized glutathione in the cytosol. Glutathione: 15-HPETE oxidoreductase (EC 1.11.1.9), encoded by stj:SALIVA_1372.
- 5(S)-HPETE + 2 GSH => 5-HETE + H2O + Oxidized glutathione in the cytosol. Glutathione: 5-HPETE oxidoreductase (EC 1.11.1.9), encoded by stj:SALIVA_1372.
Subsystem: Arachidonic acid metabolism

- Ornithine <=> D-Ornithine in the cytosol. Ornithine Racemase (EC 5.1.1.10, 5.1.1.12, 5.1.1.9), encoded by vcp:H9L18_06395.
Subsystem: D-Arginine and D-ornithine metabolism

- H2O + Trehalose 6-phosphate <=> beta-D-Glucose + beta-D-Glucose 6-phosphate in the cytosol. R06113 (EC 3.2.1.122, 3.2.1.93), encoded by ssah:HSISS4_01785.
Subsystem: trehalose degradation I (low osmolarity)

- 3-Ketolactose + H2O <=> 3-Keto-beta-D-galactose + beta-D-Glucose in the cytosol. 3-Ketolactose Hydrolase (EC 3.2.1.23), encoded by ssah:HSISS4_01237.
Subsystem: lactose degradation II

- H+ + H2CO3 <=> H2O + CO2 in the cytosol. Carbonic acid hydro-lyase (EC 4.2.1.1), encoded by ssr:SALIVB_1960 or ssr:SALIVB_1778.
Subsystem: cyanate degradation

- O-Acetyl-L-serine + Selenide <=> Selenocysteine + Acetate in the cytosol. O3-Acetyl-L-serine acetate-lyase (adding hydrogen sulfide) (EC 2.5.1.47), encoded by ssr:SALIVB_0363.
Subsystem: superpathway of seleno-compound metabolism

- Demethylphosphinothricin + Acetyl-CoA <=> N-Adpt + CoA + H+ in the cytosol. acetyl-CoA:demethylphosphinothricin N-acetyltransferase (EC 2.3.1.-, 2.3.1.183), encoded by ag:CAA35093.
Subsystem: Phosphonate and phosphinate metabolism

- 5-Methyl-3-oxo-4-hexenoyl-CoA + CoA <=> Acetyl-CoA + Dimethylacryloyl-CoA in the cytosol. 3-methylcrotonyl-CoA:acetyl-CoA C-acyltransferase (EC 2.3.1.-, 2.3.1.16), encoded by msd:MYSTI_05634.
- 7-Methyl-3-oxo-6-octenoyl-CoA + CoA <=> 5-Methylhex-4-enoyl-CoA + Acetyl-CoA in the cytosol. 7-methyl-3-oxo-6-octenoyl-CoA:acetyl-CoA C-acyltransferase (EC 2.3.1.-, 2.3.1.16), encoded by msd:MYSTI_05634.
Subsystem: Geraniol degradation

- Benzoyl acetyl-CoA + CoA <=> Benzoyl-CoA + Acetyl-CoA in the cytosol. R05506 (EC 2.3.1.-, 2.3.1.16), encoded by msd:MYSTI_05634.
Subsystem: Ethylbenzene degradation

- NAD + FMNH2 <=> NADH + FMN + H+ in the cytosol. FMNH2:NAD+ oxidoreductase (EC 1.5.1.-, 1.5.1.29, 1.5.1.39), encoded by lje:BUE77_07795.
- NADPH + FMN + H+ <=> NADP + FMNH2 in the cytosol. FMN reductase (EC 1.5.1.-, 1.5.1.29, 1.5.1.38), encoded by strs:SSAL8618_04970.
Subsystem: Butirosin and neomycin biosynthesis

- dTDP-3-amino-3,4,6-trideoxy-alpha-D-glucose + 2 S-Adenosyl-L-methionine => dTDP-alpha-D-desosamine + 2 S-Adenosyl-homocysteine + 2 H+ in the cytosol. S-Adenosyl-L-Methionine:Dtdp-3-Amino-3,4,6-Trideoxy-Alpha-D-Glucopyranose 3-N,N-Dimethyltransferase (EC 2.1.1.234), encoded by sen:SACE_0718.
Subsystem: Polyketide sugar unit biosynthesis

- Acrylamide + H2O => Acrylate + NH3 in the cytosol. Acrylamidase (EC 3.5.1.4), encoded by seqi:A6J79_08240 or vei:Veis_0353 or lagg:B0E33_10030 or fbt:D770_25305.
- 3-Vinylcatechol + O2 => 2-Hydroxy-6-oxoocta-2,4,7-trienoate + H+ in the cytosol. rxn03704 (EC 1.13.11.2), encoded by ssah:HSISS4_01223 or emu:EMQU_2386.
Subsystem: Styrene degradation

- NADP + Propionyl-CoA <=> NADPH + H+ + Acrylyl-CoA in the cytosol. Propanoyl-Coa:Nadp+ 2-Oxidoreductase, Nucleus (EC 1.3.1.-, 1.3.1.84), encoded by pat:Patl_2639.
Subsystem: Carbon fixation pathways in prokaryotes

- Estrone 3-sulfate + H2O => Estrone + Sulfate + H+ in the cytosol. Estrone 3-sulfate sulfohydrolase (EC 3.1.6.1, 3.1.6.2), encoded by vir:X953_15095.
Subsystem: Steroid hormone biosynthesis

- Chloroacetic acid + H2O <=> H+ + Cl- + Glycolate in the cytosol. Chloroacetic acid halidohydrolase (EC 3.8.1.2, 3.8.1.3), encoded by sta:STHERM_c21340 or lsl:LSL_0676.
- 4-Chlorocatechol + O2 => 5-Chloro-2-hydroxymuconic semialdehyde + H+ in the cytosol. rxn03706 (EC 1.13.11.2), encoded by ssah:HSISS4_01223 or emu:EMQU_2386.
Subsystem: Chlorocyclohexane and chlorobenzene degradation

- Isochorismate => SALC + Pyruvate in the cytosol. Isochorismate Pyruvate-Lyase (Salicylate-Forming) (EC 4.2.99.21), encoded by stn:STND_1528.
Subsystem: Biosynthesis of siderophore group nonribosomal peptides

- (R)-Lipoic acid + ATP => PPi + Lipoyl-AMP in the cytosol. ATP:lipoate adenylyltransferase (EC 2.7.7.63), encoded by ssr:SALIVB_1043.
- Lipoyl-AMP + Apoprotein <=> Protein N6-(lipoyl)lysine + AMP + 2 H+ in the cytosol. rxn07585 (EC 2.7.7.63), encoded by ssr:SALIVB_1043.
Subsystem: Lipoic acid metabolism

- Pyruvate + L-Aspartate4-semialdehyde => Dihydrodipicolinate + 2 H2O + H+ in the cytosol. L-Aspartate-4-Semialdehyde Hydro-Lyase (Adding Pyruvate And Cyclizing) (EC 4.2.1.52), no gene assigned.
Subsystem: L-lysine biosynthesis I

- Undecaprenyl diphospho N-acetyl-glucosamine + UDP-N-acetyl-D-mannosamine => N-Acetyl-beta-D-mannosaminyl-1,4-N-acetyl-D- glucosaminyldiphosphoundecaprenol + UDP in the cytosol. Udp-N-Acetyl-D-Mannosamine:N-Acetyl-Beta-D-Glucosaminyldiphosphoundecaprenol Beta-1,4-N-Acetylmannosaminyltransferase (EC 2.4.1.187), no gene assigned.
Subsystem: poly(ribitol phosphate) wall teichoic acid biosynthesis I (B. subtilis)

- 2 Fe2+ [extracellular] => 2 Fe2+ [cytosol]. RXN-9458.ce, no gene assigned.
Subsystem: iron reduction and absorption

- Isopentenyldiphosphate + Farnesyldiphosphate => trans,trans,cis-Geranylgeranyl diphosphate + PPi + H+ in the cytosol. Farnesyl Diphosphate:Isopentenyl Diphosphate Farnesyl Cistransferase (EC 2.5.1.-), no gene assigned.
Subsystem: rubber biosynthesis

- p-Hydroxybenzaldehyde + H2O + NAD => NADH + 2 H+ + 4-Hydroxybenzoate in the cytosol. 4-hydroxybenzaldehyde:NAD+ oxidoreductase (EC 1.2.1.28, 1.2.1.64), no gene assigned.
Subsystem: Toluene degradation

- L-Alanine [extracellular] => L-Alanine [cytosol]. L-alanine transport via diffusion (extracellular to periplasm), no gene assigned.
Subsystem: C4 photosynthetic carbon assimilation cycle, NAD-ME type